Generated by homology with MetaCyc database (JunGeng/Microbiota-D3), a genome-scale metabolic model of Bacteroides uniformis ATCC 8492: subsystems with one or two reactions (part 2 of 5)

C4 photosynthetic carbon assimilation cycle, NADP-ME type
1. carbonic anhydrase;carbonate dehydratase;beta-carbonic anhydrase, EC 4.2.1.1
   hydrogencarbonate + H+ <-> CO2 + H2O  (system)
   Genes: QWU49_RS07210 [WP_005828510.1]
   Evidence: PMID 2433278
2. malate dehydrogenase (oxaloacetate-decarboxylating) (NADP+), EC 1.1.1.40
   (S)-malate + NADP+ -> CO2 + NADPH + pyruvate  (system)
   Genes: QWU49_RS18500 [WP_005826960.1]

CO2 fixation into oxaloacetate (anaplerotic)
1. carbonic anhydrase;carbonate dehydratase;beta-carbonic anhydrase, EC 4.2.1.1
   hydrogencarbonate + H+ <-> CO2 + H2O  (system)
   Genes: QWU49_RS07210 [WP_005828510.1]
   Evidence: PMID 2433278

cyanate degradation
1. carbonic anhydrase;carbonate dehydratase;beta-carbonic anhydrase, EC 4.2.1.1
   hydrogencarbonate + H+ <-> CO2 + H2O  (system)
   Genes: QWU49_RS07210 [WP_005828510.1]
   Evidence: PMID 2433278

glyoxylate assimilation
1. carbonic anhydrase;carbonate dehydratase;beta-carbonic anhydrase, EC 4.2.1.1
   hydrogencarbonate + H+ <-> CO2 + H2O  (system)
   Genes: QWU49_RS07210 [WP_005828510.1]
   Evidence: PMID 2433278
2. malonic semialdehyde reductase;malonate semialdehyde reductase;3-hydroxypropionate:NADP+ oxidoreductase, EC 1.1.1.298
   3-oxopropanoate + NADPH + H+ -> 3-hydroxypropanoate + NADP+  (system)
   Genes: QWU49_RS12215 [WP_034525612.1]

pectin degradation II
1. D-galacturonate isomerase, EC 5.3.1.12
   aldehydo-D-galacturonate <-> D-tagaturonate  (system)
   Genes: uxaC [WP_005825492.1]

protein O-[N-acetyl]-glucosylation
1. [protein]-3-O-(N-acetyl-D-glucosaminyl)-L-serine/L-threonine O-N-acetyl-alpha-D-glucosaminase, EC 3.2.1.169
   N-acetyl-D-glucosaminyl-polypeptide + H2O -> N-acetyl-alpha-D-glucosamine + Glycoprotein-L-serine-or-L-threonine  (system)
   Genes: QWU49_RS18515 [WP_005826970.1]

guanosine nucleotides degradation III
1. guanosine phosphorylase, EC 2.4.2.15, 2.4.2.1
   guanosine + phosphate <-> guanine + alpha-D-ribose-1-phosphate  (system)
   Genes: QWU49_RS09735 [WP_005835556.1]

nucleoside and nucleotide degradation (archaea)
1. guanosine phosphorylase, EC 2.4.2.15, 2.4.2.1
   guanosine + phosphate <-> guanine + alpha-D-ribose-1-phosphate  (system)
   Genes: QWU49_RS09735 [WP_005835556.1]
2. cytidine kinase, EC 2.7.1.213
   ATP + cytidine -> ADP + CMP + H+  (system)
   Genes: udk [WP_005831829.1]

beta-1,4-D-mannosyl-N-acetyl-D-glucosamine degradation
1. beta-1,4-D-mannosyl-N-acetyl-D-glucosamine phosphorylase, EC 2.4.1.320
   4-O-beta-D-mannopyranosyl-N-acetyl-D-glucosamine + phosphate <-> alpha-D-mannose 1-phosphate + N-Acetyl-D-glucosamine  (system)
   Genes: QWU49_RS09165 [WP_005828866.1]
2. phosphomannomutase;phosphomannose mutase, EC 5.4.2.8
   alpha-D-mannose 1-phosphate <-> D-mannose-6-phosphate  (system)
   Genes: glmM [WP_005830071.1]

L-phenylalanine biosynthesis III (cytosolic, plants)
1. prephenate dehydratase, EC 4.2.1.51
   prephenate + H+ <-> CO2 + 3-phenyl-2-oxopropanoate + H2O  (system)
   Genes: QWU49_RS00740 [WP_005830004.1]
2. tyrosine:phenylpyruvate aminotransferase;x aminotransferase, EC 2.6.1.57
   3-phenyl-2-oxopropanoate + L-tyrosine <-> 3-(4-hydroxyphenyl)pyruvate + L-phenylalanine  (system)
   Genes: QWU49_RS00745 [WP_005830000.1]
   Evidence: PMID 24270997

D-galactose detoxification
1. galactokinase, EC 2.7.1.6
   alpha-D-galactopyranose + ATP <-> ADP + alpha-D-galactose 1-phosphate + H+  (system)
   Genes: galK [WP_005826576.1]
2. UDP-glucose 4-epimerase;UDP-galactose 4-epimerase;UDP-D-glucose/UDP-D-galactose 4-epimerase;UDP-glucose-4-epimerase, EC 5.1.3.2
   UDP-alpha-D-glucose <-> UDP-alpha-D-galactose  (system)
   Genes: galE [WP_005829134.1]

D-serine degradation
1. 2-iminopropanoate deaminase, EC 3.5.99.10
   2-iminopropanoate + H2O -> ammonium + pyruvate  (system)
   Genes: QWU49_RS16880 [WP_005831379.1]

L-cysteine degradation II
1. 2-iminopropanoate deaminase, EC 3.5.99.10
   2-iminopropanoate + H2O -> ammonium + pyruvate  (system)
   Genes: QWU49_RS16880 [WP_005831379.1]

L-methionine biosynthesis II (plants)
1. 2-iminopropanoate deaminase, EC 3.5.99.10
   2-iminopropanoate + H2O -> ammonium + pyruvate  (system)
   Genes: QWU49_RS16880 [WP_005831379.1]

L-serine degradation
1. 2-iminopropanoate deaminase, EC 3.5.99.10
   2-iminopropanoate + H2O -> ammonium + pyruvate  (system)
   Genes: QWU49_RS16880 [WP_005831379.1]

felinine and 3-methyl-3-sulfanylbutan-1-ol biosynthesis
1. 2-iminopropanoate deaminase, EC 3.5.99.10
   2-iminopropanoate + H2O -> ammonium + pyruvate  (system)
   Genes: QWU49_RS16880 [WP_005831379.1]

glutathione-mediated detoxification I
1. 2-iminopropanoate deaminase, EC 3.5.99.10
   2-iminopropanoate + H2O -> ammonium + pyruvate  (system)
   Genes: QWU49_RS16880 [WP_005831379.1]

L-cysteine biosynthesis III (from L-homocysteine)
1. 2-iminobutanoate deaminase, EC 3.5.99.10
   2-iminobutanoate + H+ + H2O -> 2-oxobutanoate + ammonium  (system)
   Genes: QWU49_RS16880 [WP_005831379.1]

L-methionine degradation II
1. 2-iminobutanoate deaminase, EC 3.5.99.10
   2-iminobutanoate + H+ + H2O -> 2-oxobutanoate + ammonium  (system)
   Genes: QWU49_RS16880 [WP_005831379.1]

L-threonine degradation I
1. 2-iminobutanoate deaminase, EC 3.5.99.10
   2-iminobutanoate + H+ + H2O -> 2-oxobutanoate + ammonium  (system)
   Genes: QWU49_RS16880 [WP_005831379.1]

hypoglycin biosynthesis
1. 2-iminobutanoate deaminase, EC 3.5.99.10
   2-iminobutanoate + H+ + H2O -> 2-oxobutanoate + ammonium  (system)
   Genes: QWU49_RS16880 [WP_005831379.1]

fucose degradation
1. L-fucose isomerase, EC 5.3.1.25
   alpha-L-fucopyranose <-> L-fuculose  (system)
   Genes: QWU49_RS04835 [WP_005824683.1]

methyl phomopsenoate biosynthesis
1. farnesyl diphosphate synthase;omega,E,E-farnesyl diphosphate synthase;farnesyl pyrophosphate synthase, EC 2.5.1.10
   isopentenyl diphosphate + geranyl diphosphate -> (2E,6E)-farnesyl diphosphate + diphosphate  (system)
   Genes: QWU49_RS05120 [WP_005826176.1] or QWU49_RS18860 [WP_034525526.1]
2. geranylgeranyl pyrophosphate synthase;geranylgeranyl diohosphate synthase;geranylgeranyl diphosphate synthase;omega,E,E,E-geranyl-geranyl diphosphate synthase;farnesyltranstransferase;fusicoccadiene synthase, EC 2.5.1.29
   isopentenyl diphosphate + (2E,6E)-farnesyl diphosphate -> geranylgeranyl diphosphate + diphosphate  (system)
   Genes: QWU49_RS05120 [WP_005826176.1] or QWU49_RS18860 [WP_034525526.1]

GDP-D-glycero-alpha-D-manno-heptose biosynthesis
1. D-sedoheptulose 7-phosphate isomerase, EC 5.3.1.28
   Sedoheptulose7-phosphate -> D-glycero-D-manno-heptose 7-phosphate  (system)
   Genes: gmhA [WP_005825951.1]
2. D-glycero-alpha-D-manno-heptose 1,7-bisphosphate 7-phosphatase, EC 3.1.3.83
   D-glycero-alpha-D-manno-heptose 1,7-bisphosphate + H2O -> D-glycero-alpha-D-manno-heptose 1-phosphate + phosphate  (system)
   Genes: QWU49_RS05645 [WP_005825952.1]

detoxification of reactive carbonyls in chloroplasts
1. methylglyoxal reductase
   methylglyoxal + NADPH + H+ -> acetol + NADP+  (system)
   Genes: QWU49_RS02135 [WP_005825039.1]

methylglyoxal degradation III
1. methylglyoxal reductase
   methylglyoxal + NADPH + H+ -> acetol + NADP+  (system)
   Genes: QWU49_RS02135 [WP_005825039.1]

brassicicene C biosynthesis
1. geranylgeranyl pyrophosphate synthase;geranylgeranyl diohosphate synthase;geranylgeranyl diphosphate synthase;omega,E,E,E-geranyl-geranyl diphosphate synthase;farnesyltranstransferase;fusicoccadiene synthase, EC 2.5.1.29
   isopentenyl diphosphate + (2E,6E)-farnesyl diphosphate -> geranylgeranyl diphosphate + diphosphate  (system)
   Genes: QWU49_RS05120 [WP_005826176.1] or QWU49_RS18860 [WP_034525526.1]

fusicoccin A biosynthesis
1. geranylgeranyl pyrophosphate synthase;geranylgeranyl diohosphate synthase;geranylgeranyl diphosphate synthase;omega,E,E,E-geranyl-geranyl diphosphate synthase;farnesyltranstransferase;fusicoccadiene synthase, EC 2.5.1.29
   isopentenyl diphosphate + (2E,6E)-farnesyl diphosphate -> geranylgeranyl diphosphate + diphosphate  (system)
   Genes: QWU49_RS05120 [WP_005826176.1] or QWU49_RS18860 [WP_034525526.1]

geranylgeranyl diphosphate biosynthesis
1. geranylgeranyl pyrophosphate synthase;geranylgeranyl diohosphate synthase;geranylgeranyl diphosphate synthase;omega,E,E,E-geranyl-geranyl diphosphate synthase;farnesyltranstransferase;fusicoccadiene synthase, EC 2.5.1.29
   isopentenyl diphosphate + (2E,6E)-farnesyl diphosphate -> geranylgeranyl diphosphate + diphosphate  (system)
   Genes: QWU49_RS05120 [WP_005826176.1] or QWU49_RS18860 [WP_034525526.1]

ophiobolin F biosynthesis
1. geranylgeranyl pyrophosphate synthase;geranylgeranyl diohosphate synthase;geranylgeranyl diphosphate synthase;omega,E,E,E-geranyl-geranyl diphosphate synthase;farnesyltranstransferase;fusicoccadiene synthase, EC 2.5.1.29
   isopentenyl diphosphate + (2E,6E)-farnesyl diphosphate -> geranylgeranyl diphosphate + diphosphate  (system)
   Genes: QWU49_RS05120 [WP_005826176.1] or QWU49_RS18860 [WP_034525526.1]

paspaline biosynthesis
1. geranylgeranyl pyrophosphate synthase;geranylgeranyl diohosphate synthase;geranylgeranyl diphosphate synthase;omega,E,E,E-geranyl-geranyl diphosphate synthase;farnesyltranstransferase;fusicoccadiene synthase, EC 2.5.1.29
   isopentenyl diphosphate + (2E,6E)-farnesyl diphosphate -> geranylgeranyl diphosphate + diphosphate  (system)
   Genes: QWU49_RS05120 [WP_005826176.1] or QWU49_RS18860 [WP_034525526.1]

plaunotol biosynthesis
1. geranylgeranyl pyrophosphate synthase;geranylgeranyl diohosphate synthase;geranylgeranyl diphosphate synthase;omega,E,E,E-geranyl-geranyl diphosphate synthase;farnesyltranstransferase;fusicoccadiene synthase, EC 2.5.1.29
   isopentenyl diphosphate + (2E,6E)-farnesyl diphosphate -> geranylgeranyl diphosphate + diphosphate  (system)
   Genes: QWU49_RS05120 [WP_005826176.1] or QWU49_RS18860 [WP_034525526.1]

flavin biosynthesis IV (mammalian)
1. riboflavin kinase, EC 2.7.1.26
   ATP + riboflavin -> ADP + FMN + H+  (system)
   Genes: QWU49_RS03350 [WP_005830540.1]
2. FAD synthetase;FMN adenylyltransferase, EC 2.7.7.2
   ATP + FMN + H+ -> FAD + diphosphate  (system)
   Genes: QWU49_RS03350 [WP_005830540.1]

polymyxin resistance
1. undecaprenyl-phosphate 4-deoxy-4-formamido-L-arabinose transferase, EC 2.4.2.53
   di-trans,octa-cis-undecaprenyl phosphate + UDP-4-deoxy-4-formamido-beta-L-arabinopyranose -> 4-deoxy-4-formamido-alpha-L-arabinopyranosyl ditrans,octacis-undecaprenyl phosphate + UDP  (system)
   Genes: QWU49_RS10905 [WP_005826846.1]
2. UDP-beta-L-threo-pentapyranos-4-ulose aminotransferase;UDP-4-amino-4-deoxy-L-arabinose aminotransferase, EC 2.6.1.92, 2.6.1.87
   2-oxoglutarate + UDP-4-amino-4-deoxy-beta-L-arabinopyranose <-> UDP-beta-L-threo-pentapyranos-4-ulose + L-glutamate  (system)
   Genes: pseC [WP_005829502.1]

D-allose degradation
1. allose-6-phosphate isomerase
   aldehydo-D-allose 6-phosphate <-> D-allulose 6-phosphate  (system)
   Genes: rpiB [WP_005826596.1]

thiazole biosynthesis II (aerobic bacteria)
1. 1-deoxy-D-xylulose-5-phosphate synthase;1-deoxy-D-xylulose 5-phosphate synthase;1-deoxyxylulose-5-phosphate synthase, EC 2.2.1.7
   D-glyceraldehyde 3-phosphate + H+ + pyruvate -> CO2 + 1-deoxy-D-xylulose 5-phosphate  (system)
   Genes: WP_005823947.1 or QWU49_RS09950 [WP_005826266.1] or QWU49_RS02765 [WP_005834658.1]
2. thiazole synthase;1-deoxy-D-xylulose 5-phosphate:thiol sulfurtransferase, EC 2.8.1.10
   2-iminoacetate + 1-deoxy-D-xylulose 5-phosphate + C-terminal Gly-NH-CH(2)-C(O)SH residue -> 2-[(2R,5Z)-2-carboxy-4-methylthiazol-5(2H)-ylidene]ethyl phosphate + C-terminal Gly-Gly residue + 2 H2O  (system)
   Genes: QWU49_RS14910 [WP_009038437.1]
   Evidence: PMID 14567704

pyrimidine deoxyribonucleotides dephosphorylation
1. dUTP diphosphatase;dUTP pyrophosphohydrolase;deoxyuridine 5'-triphosphate nucleotidohydrolase;deoxyuridine triphosphatase, EC 3.6.1.23, 3.6.1.9
   dUTP + H2O -> dUMP + diphosphate + H+  (system)
   Genes: dut [WP_025831605.1]

conversion of succinate to propanoate
1. propionyl-CoA:succinate CoA transferase
   propanoyl-CoA + succinate <-> propanoate + succinyl-CoA  (system)
   Genes: QWU49_RS04615 [WP_005825276.1]
2. methylmalonyl-CoA mutase, EC 5.4.99.2
   (R)-methylmalonyl-CoA <-> succinyl-CoA  (system)
   Genes: mutA [WP_005827197.1] or scpA [WP_005833154.1]

dTDP-3-acetamido-3,6-dideoxy-alpha-D-glucose biosynthesis
1. glucose-1-phosphate thymidylyltransferase;dTDP-glucose pyrophosphorylase, EC 2.7.7.24
   alpha-D-glucopyranose 1-phosphate + H+ + dTTP -> dTDP-alpha-D-glucose + diphosphate  (system)
   Genes: rfbA [WP_005827046.1]
2. dTDP-glucose 4,6-dehydratase;dTDP-D-glucose 4,6-dehydratase;dTDP-glucose-4,6-dehydratase, EC 4.2.1.46
   dTDP-alpha-D-glucose -> dTDP-4-dehydro-6-deoxy-alpha-D-glucopyranose + H2O  (system)
   Genes: rfbB [WP_005827045.1]

dTDP-3-acetamido-alpha-D-fucose biosynthesis
1. glucose-1-phosphate thymidylyltransferase;dTDP-glucose pyrophosphorylase, EC 2.7.7.24
   alpha-D-glucopyranose 1-phosphate + H+ + dTTP -> dTDP-alpha-D-glucose + diphosphate  (system)
   Genes: rfbA [WP_005827046.1]
2. dTDP-glucose 4,6-dehydratase;dTDP-D-glucose 4,6-dehydratase;dTDP-glucose-4,6-dehydratase, EC 4.2.1.46
   dTDP-alpha-D-glucose -> dTDP-4-dehydro-6-deoxy-alpha-D-glucopyranose + H2O  (system)
   Genes: rfbB [WP_005827045.1]

dTDP-6-deoxy-alpha-D-allose biosynthesis
1. glucose-1-phosphate thymidylyltransferase;dTDP-glucose pyrophosphorylase, EC 2.7.7.24
   alpha-D-glucopyranose 1-phosphate + H+ + dTTP -> dTDP-alpha-D-glucose + diphosphate  (system)
   Genes: rfbA [WP_005827046.1]
2. dTDP-glucose 4,6-dehydratase;dTDP-D-glucose 4,6-dehydratase;dTDP-glucose-4,6-dehydratase, EC 4.2.1.46
   dTDP-alpha-D-glucose -> dTDP-4-dehydro-6-deoxy-alpha-D-glucopyranose + H2O  (system)
   Genes: rfbB [WP_005827045.1]

dTDP-D-beta-fucofuranose biosynthesis
1. glucose-1-phosphate thymidylyltransferase;dTDP-glucose pyrophosphorylase, EC 2.7.7.24
   alpha-D-glucopyranose 1-phosphate + H+ + dTTP -> dTDP-alpha-D-glucose + diphosphate  (system)
   Genes: rfbA [WP_005827046.1]
2. dTDP-glucose 4,6-dehydratase;dTDP-D-glucose 4,6-dehydratase;dTDP-glucose-4,6-dehydratase, EC 4.2.1.46
   dTDP-alpha-D-glucose -> dTDP-4-dehydro-6-deoxy-alpha-D-glucopyranose + H2O  (system)
   Genes: rfbB [WP_005827045.1]

dTDP-D-desosamine biosynthesis
1. glucose-1-phosphate thymidylyltransferase;dTDP-glucose pyrophosphorylase, EC 2.7.7.24
   alpha-D-glucopyranose 1-phosphate + H+ + dTTP -> dTDP-alpha-D-glucose + diphosphate  (system)
   Genes: rfbA [WP_005827046.1]
2. dTDP-glucose 4,6-dehydratase;dTDP-D-glucose 4,6-dehydratase;dTDP-glucose-4,6-dehydratase, EC 4.2.1.46
   dTDP-alpha-D-glucose -> dTDP-4-dehydro-6-deoxy-alpha-D-glucopyranose + H2O  (system)
   Genes: rfbB [WP_005827045.1]

dTDP-D-forosamine biosynthesis
1. glucose-1-phosphate thymidylyltransferase;dTDP-glucose pyrophosphorylase, EC 2.7.7.24
   alpha-D-glucopyranose 1-phosphate + H+ + dTTP -> dTDP-alpha-D-glucose + diphosphate  (system)
   Genes: rfbA [WP_005827046.1]
2. dTDP-glucose 4,6-dehydratase;dTDP-D-glucose 4,6-dehydratase;dTDP-glucose-4,6-dehydratase, EC 4.2.1.46
   dTDP-alpha-D-glucose -> dTDP-4-dehydro-6-deoxy-alpha-D-glucopyranose + H2O  (system)
   Genes: rfbB [WP_005827045.1]

dTDP-D-olivose, dTDP-D-oliose and dTDP-D-mycarose biosynthesis
1. glucose-1-phosphate thymidylyltransferase;dTDP-glucose pyrophosphorylase, EC 2.7.7.24
   alpha-D-glucopyranose 1-phosphate + H+ + dTTP -> dTDP-alpha-D-glucose + diphosphate  (system)
   Genes: rfbA [WP_005827046.1]
2. dTDP-glucose 4,6-dehydratase;dTDP-D-glucose 4,6-dehydratase;dTDP-glucose-4,6-dehydratase, EC 4.2.1.46
   dTDP-alpha-D-glucose -> dTDP-4-dehydro-6-deoxy-alpha-D-glucopyranose + H2O  (system)
   Genes: rfbB [WP_005827045.1]

dTDP-D-ravidosamine and dTDP-4-acetyl-D-ravidosamine biosynthesis
1. glucose-1-phosphate thymidylyltransferase;dTDP-glucose pyrophosphorylase, EC 2.7.7.24
   alpha-D-glucopyranose 1-phosphate + H+ + dTTP -> dTDP-alpha-D-glucose + diphosphate  (system)
   Genes: rfbA [WP_005827046.1]
2. dTDP-glucose 4,6-dehydratase;dTDP-D-glucose 4,6-dehydratase;dTDP-glucose-4,6-dehydratase, EC 4.2.1.46
   dTDP-alpha-D-glucose -> dTDP-4-dehydro-6-deoxy-alpha-D-glucopyranose + H2O  (system)
   Genes: rfbB [WP_005827045.1]

dTDP-L-megosamine biosynthesis
1. glucose-1-phosphate thymidylyltransferase;dTDP-glucose pyrophosphorylase, EC 2.7.7.24
   alpha-D-glucopyranose 1-phosphate + H+ + dTTP -> dTDP-alpha-D-glucose + diphosphate  (system)
   Genes: rfbA [WP_005827046.1]
2. dTDP-glucose 4,6-dehydratase;dTDP-D-glucose 4,6-dehydratase;dTDP-glucose-4,6-dehydratase, EC 4.2.1.46
   dTDP-alpha-D-glucose -> dTDP-4-dehydro-6-deoxy-alpha-D-glucopyranose + H2O  (system)
   Genes: rfbB [WP_005827045.1]

dTDP-L-mycarose biosynthesis
1. glucose-1-phosphate thymidylyltransferase;dTDP-glucose pyrophosphorylase, EC 2.7.7.24
   alpha-D-glucopyranose 1-phosphate + H+ + dTTP -> dTDP-alpha-D-glucose + diphosphate  (system)
   Genes: rfbA [WP_005827046.1]
2. dTDP-glucose 4,6-dehydratase;dTDP-D-glucose 4,6-dehydratase;dTDP-glucose-4,6-dehydratase, EC 4.2.1.46
   dTDP-alpha-D-glucose -> dTDP-4-dehydro-6-deoxy-alpha-D-glucopyranose + H2O  (system)
   Genes: rfbB [WP_005827045.1]

dTDP-L-olivose biosynthesis
1. glucose-1-phosphate thymidylyltransferase;dTDP-glucose pyrophosphorylase, EC 2.7.7.24
   alpha-D-glucopyranose 1-phosphate + H+ + dTTP -> dTDP-alpha-D-glucose + diphosphate  (system)
   Genes: rfbA [WP_005827046.1]
2. dTDP-glucose 4,6-dehydratase;dTDP-D-glucose 4,6-dehydratase;dTDP-glucose-4,6-dehydratase, EC 4.2.1.46
   dTDP-alpha-D-glucose -> dTDP-4-dehydro-6-deoxy-alpha-D-glucopyranose + H2O  (system)
   Genes: rfbB [WP_005827045.1]

dTDP-N-acetylthomosamine biosynthesis
1. glucose-1-phosphate thymidylyltransferase;dTDP-glucose pyrophosphorylase, EC 2.7.7.24
   alpha-D-glucopyranose 1-phosphate + H+ + dTTP -> dTDP-alpha-D-glucose + diphosphate  (system)
   Genes: rfbA [WP_005827046.1]
2. dTDP-glucose 4,6-dehydratase;dTDP-D-glucose 4,6-dehydratase;dTDP-glucose-4,6-dehydratase, EC 4.2.1.46
   dTDP-alpha-D-glucose -> dTDP-4-dehydro-6-deoxy-alpha-D-glucopyranose + H2O  (system)
   Genes: rfbB [WP_005827045.1]

dTDP-N-acetylviosamine biosynthesis
1. glucose-1-phosphate thymidylyltransferase;dTDP-glucose pyrophosphorylase, EC 2.7.7.24
   alpha-D-glucopyranose 1-phosphate + H+ + dTTP -> dTDP-alpha-D-glucose + diphosphate  (system)
   Genes: rfbA [WP_005827046.1]
2. dTDP-glucose 4,6-dehydratase;dTDP-D-glucose 4,6-dehydratase;dTDP-glucose-4,6-dehydratase, EC 4.2.1.46
   dTDP-alpha-D-glucose -> dTDP-4-dehydro-6-deoxy-alpha-D-glucopyranose + H2O  (system)
   Genes: rfbB [WP_005827045.1]

dTDP-alpha-D-mycaminose biosynthesis
1. glucose-1-phosphate thymidylyltransferase;dTDP-glucose pyrophosphorylase, EC 2.7.7.24
   alpha-D-glucopyranose 1-phosphate + H+ + dTTP -> dTDP-alpha-D-glucose + diphosphate  (system)
   Genes: rfbA [WP_005827046.1]
2. dTDP-glucose 4,6-dehydratase;dTDP-D-glucose 4,6-dehydratase;dTDP-glucose-4,6-dehydratase, EC 4.2.1.46
   dTDP-alpha-D-glucose -> dTDP-4-dehydro-6-deoxy-alpha-D-glucopyranose + H2O  (system)
   Genes: rfbB [WP_005827045.1]

dTDP-beta-L-4-epi-vancosamine biosynthesis
1. glucose-1-phosphate thymidylyltransferase;dTDP-glucose pyrophosphorylase, EC 2.7.7.24
   alpha-D-glucopyranose 1-phosphate + H+ + dTTP -> dTDP-alpha-D-glucose + diphosphate  (system)
   Genes: rfbA [WP_005827046.1]
2. dTDP-glucose 4,6-dehydratase;dTDP-D-glucose 4,6-dehydratase;dTDP-glucose-4,6-dehydratase, EC 4.2.1.46
   dTDP-alpha-D-glucose -> dTDP-4-dehydro-6-deoxy-alpha-D-glucopyranose + H2O  (system)
   Genes: rfbB [WP_005827045.1]

dTDP-beta-L-digitoxose biosynthesis
1. glucose-1-phosphate thymidylyltransferase;dTDP-glucose pyrophosphorylase, EC 2.7.7.24
   alpha-D-glucopyranose 1-phosphate + H+ + dTTP -> dTDP-alpha-D-glucose + diphosphate  (system)
   Genes: rfbA [WP_005827046.1]
2. dTDP-glucose 4,6-dehydratase;dTDP-D-glucose 4,6-dehydratase;dTDP-glucose-4,6-dehydratase, EC 4.2.1.46
   dTDP-alpha-D-glucose -> dTDP-4-dehydro-6-deoxy-alpha-D-glucopyranose + H2O  (system)
   Genes: rfbB [WP_005827045.1]

DIBOA-glucoside biosynthesis
1. Indole-3-glycerol phosphate lyase;;indoleglycerol phosphate aldolase;indole-3-glycerol phosphate lyase, EC 4.1.2.8
   (1S,2R)-1-C-(indol-3-yl)glycerol 3-phosphate <-> D-glyceraldehyde 3-phosphate + indole  (system)
   Genes: trpA [WP_005827514.1]

demethylmenaquinol-8 biosynthesis I
1. 1,4-dihydroxy-2-naphthoate octaprenyltransferase, EC 2.5.1.74
   1,4-dihydroxy-2-naphthoate + all-trans-octaprenyl diphosphate + H+ -> CO2 + demethylmenaquinol-8 + diphosphate  (system)
   Genes: menA [WP_005827044.1]

L-alanine degradation II (to D-lactate)
1. alanine aminotransferase;alanine:2-oxoglutarate aminotransferase;alanine transaminase;glutamatemdashpyruvate aminotransferase;L-alanine:2-oxoglutarate aminotransferase, EC 2.6.1.2
   2-oxoglutarate + L-alanine <-> L-glutamate + pyruvate  (system)
   Genes: QWU49_RS16315 [WP_034526055.1]
2. D-lactate dehydrogenase, EC 1.1.1.28
   NADH + H+ + pyruvate -> (R)-lactate + NAD+  (system)
   Genes: QWU49_RS17200 [WP_005831522.1]

vancomycin resistance I
1. D-lactate dehydrogenase, EC 1.1.1.28
   NADH + H+ + pyruvate -> (R)-lactate + NAD+  (system)
   Genes: QWU49_RS17200 [WP_005831522.1]

tRNA-uridine 2-thiolation (bacteria)
1. tRNA-specific 2-thiouridylase, EC 2.8.1.13
   ATP + A(H2) + TusE-S-sulfanylcysteine + a tRNA uridine34 -> AMP + an oxidized electron carrier + diphosphate + H+ + TusE-L-cysteine + a 2-thiouridine in tRNA  (system)
   Genes: mnmA [WP_005825997.1] or mnmA [WP_005826509.1] or mnmA [WP_005829733.1]
2. 5-carboxymethylaminomethyluridine-tRNA synthase
   an oxidized electron carrier + glycine + GTP + (-)CH2H4folate + H2O + a 2-thiouridine in tRNA -> DIHYDROFOLATE-GLU-N + A(H2) + GDP + 2 H+ + phosphate + a 5-carboxymethylaminomethyl-2-thiouridine34 in tRNA  (system)
   Genes: mnmG [WP_005826165.1]

L-isoleucine biosynthesis III
1. 2,3-dihydroxy-3-methylvalerate hydro-lyase;(R)-2,3-dihydroxy-3-methylpentanoate dehydratase;dihydroxy-acid dehydratase, EC 4.2.1.9
   (R)-2,3-dihydroxy-3-methylpentanoate -> (S)-3-methyl-2-oxopentanoate + H2O  (system)
   Genes: ilvD [WP_005833140.1]
2. (S)-2-aceto-2-hydroxybutanoate synthase;acetohydroxybutanoate synthase;pyruvate:2-oxobutanoate acetaldehydetransferase (decarboxylating), EC 2.2.1.6
   2-oxobutanoate + H+ + pyruvate -> (S)-2-aceto-2-hydroxybutanoate + CO2  (system)
   Genes: ilvB [WP_005827165.1]

L-valine biosynthesis
1. 2,3-dihydroxy-isovalerate dehydratase;(R)-2,3-dihydroxy-3-methylbutanoate dehydratase, EC 4.2.1.9
   (2R)-2,3-dihydroxy-3-methylbutanoate -> 3-methyl-2-oxobutanoate + H2O  (system)
   Genes: ilvD [WP_005833140.1]
2. pyruvate:pyruvate acetaldehydetransferase (decarboxylating);alpha-acetolactate synthase;(S)-2-acetolactate synthase, EC 2.2.1.6
   H+ + 2 pyruvate -> (S)-2-acetolactate + CO2  (system)
   Genes: ilvB [WP_005827165.1]

pyruvate fermentation to isobutanol (engineered)
1. 2,3-dihydroxy-isovalerate dehydratase;(R)-2,3-dihydroxy-3-methylbutanoate dehydratase, EC 4.2.1.9
   (2R)-2,3-dihydroxy-3-methylbutanoate -> 3-methyl-2-oxobutanoate + H2O  (system)
   Genes: ilvD [WP_005833140.1]
2. pyruvate:pyruvate acetaldehydetransferase (decarboxylating);alpha-acetolactate synthase;(S)-2-acetolactate synthase, EC 2.2.1.6
   H+ + 2 pyruvate -> (S)-2-acetolactate + CO2  (system)
   Genes: ilvB [WP_005827165.1]

UDP-N-acetyl-beta-L-quinovosamine biosynthesis
1. UDP-N-acetylglucosamine 4,6-dehydratase;UDP-N-acetylglucosamine 4,6-dehydratase (configuration-inverting), EC 4.2.1.115
   UDP-N-acetyl-alpha-D-glucosamine -> UDP-2-acetamido-2,6-dideoxy-beta-L-arabino-hex-4-ulose + H2O  (system)
   Genes: QWU49_RS09410 [WP_005636862.1] or QWU49_RS12420 [WP_005828189.1] or QWU49_RS14140 [WP_005829185.1] or QWU49_RS16790 [WP_005831335.1] or pseB [WP_005836599.1]
2. UDP-2-acetamido-2,6-dideoxy-beta-L-arabino-hex-4-ulose 3-epimerase
   UDP-2-acetamido-2,6-dideoxy-beta-L-arabino-hex-4-ulose -> UDP-2-acetamido-2,6-dideoxy-beta-L-lyxo-4-hexulose  (system)
   Genes: QWU49_RS09415 [WP_005656928.1] or QWU49_RS14155 [WP_005829179.1] or QWU49_RS16785 [WP_005831333.1]
   Evidence: PMID 12464616

superpathway of UDP-N-acetylglucosamine-derived O-antigen building blocks biosynthesis
1. UDP-N-acetylglucosamine 4,6-dehydratase;UDP-N-acetylglucosamine 4,6-dehydratase (configuration-inverting), EC 4.2.1.115
   UDP-N-acetyl-alpha-D-glucosamine -> UDP-2-acetamido-2,6-dideoxy-beta-L-arabino-hex-4-ulose + H2O  (system)
   Genes: QWU49_RS09410 [WP_005636862.1] or QWU49_RS12420 [WP_005828189.1] or QWU49_RS14140 [WP_005829185.1] or QWU49_RS16790 [WP_005831335.1] or pseB [WP_005836599.1]

CMP-N-acetylneuraminate biosynthesis I (eukaryotes)
1. cytidine 5'-monophosphate N-acetylneuraminate synthetase, EC 2.7.7.43
   N-acetyl-beta-neuraminate + CTP -> CMP-N-acetyl-beta-neuraminate + diphosphate  (system)
   Genes: QWU49_RS12445 [WP_005828199.1]

CMP-N-acetylneuraminate biosynthesis II (bacteria)
1. cytidine 5'-monophosphate N-acetylneuraminate synthetase, EC 2.7.7.43
   N-acetyl-beta-neuraminate + CTP -> CMP-N-acetyl-beta-neuraminate + diphosphate  (system)
   Genes: QWU49_RS12445 [WP_005828199.1]

UDP-N-acetyl-alpha-D-quinovosamine biosynthesis
1. UDP-N-acetylglucosamine 4,6-dehydratase (configuration-retaining);UDP-N-acetylglucosamine C-6 dehydratase, EC 4.2.1.135
   UDP-N-acetyl-alpha-D-glucosamine -> UDP-2-acetamido-2,6-dideoxy-alpha-D-xylo-hex-4-ulose + H2O  (system)
   Genes: QWU49_RS16865 [WP_005831372.1] or QWU49_RS11700 [WP_008662990.1]
   Evidence: PMID 6286454, 16286454, 21506607
2. UDP-N-acetyl-alpha-D-quinovosamine dehydrogenase
   UDP-2-acetamido-2,6-dideoxy-alpha-D-xylo-hex-4-ulose + NADH-P-OR-NOP + H+ -> UDP-N-acetyl-alpha-D-quinovosamine + NAD(P)+  (system)
   Genes: QWU49_RS12535 [WP_005828255.1] or QWU49_RS14180 [WP_005829171.1] or QWU49_RS13500 [WP_005829435.1]
   Evidence: PMID 10627048

guanosine deoxyribonucleotides de novo biosynthesis I
1. dGDP kinase, EC 2.7.4.6
   ATP + dGDP -> ADP + dGTP  (system)
   Genes: QWU49_RS08790 [WP_005823672.1]

guanosine deoxyribonucleotides de novo biosynthesis II
1. dGDP kinase, EC 2.7.4.6
   ATP + dGDP -> ADP + dGTP  (system)
   Genes: QWU49_RS08790 [WP_005823672.1]

2'-deoxy-alpha-D-ribose 1-phosphate degradation
1. deoxyribose-phosphate aldolase, EC 4.1.2.4
   DEOXY-RIBOSE-5P <-> acetaldehyde + D-glyceraldehyde 3-phosphate  (system)
   Genes: deoC [WP_005826174.1]

purine deoxyribonucleosides degradation I
1. deoxyinosine phosphorylase, EC 2.4.2.1
   2'-deoxyinosine + phosphate <-> 2-deoxy-alpha-D-ribose 1-phosphate + hypoxanthine  (system)
   Genes: QWU49_RS09735 [WP_005835556.1]
2. deoxyguanosine phosphorylase, EC 2.4.2.1
   2'-deoxyguanosine + phosphate <-> 2-deoxy-alpha-D-ribose 1-phosphate + guanine  (system)
   Genes: QWU49_RS09735 [WP_005835556.1]

purine deoxyribonucleosides degradation II
1. deoxyinosine phosphorylase, EC 2.4.2.1
   2'-deoxyinosine + phosphate <-> 2-deoxy-alpha-D-ribose 1-phosphate + hypoxanthine  (system)
   Genes: QWU49_RS09735 [WP_005835556.1]
2. deoxyguanosine phosphorylase, EC 2.4.2.1
   2'-deoxyguanosine + phosphate <-> 2-deoxy-alpha-D-ribose 1-phosphate + guanine  (system)
   Genes: QWU49_RS09735 [WP_005835556.1]

3,6-anhydro-alpha-L-galactopyranose degradation
1. 2-keto-3-deoxygluconate kinase;2-dehydro-3-deoxygluconokinase;2-keto-3-deoxy-gluconate kinase;2-dehydro-3-deoxy-D-gluconate kinase;2-dehydro-3-deoxygluconate kinase, EC 2.7.1.178, 2.7.1.45
   2-dehydro-3-deoxy-D-gluconate + ATP -> 2-dehydro-3-deoxy-D-gluconate 6-phosphate + ADP + H+  (system)
   Genes: QWU49_RS16095 [WP_005827441.1]
2. 2,5-didehydro-3-deoxy-L-galactonate 5-reductase;2-dehydro-3-deoxy-D-gluconate 5-dehydrogenase;2-keto-3-deoxy-D-gluconate dehydrogenase, EC 1.1.1.127
   2-dehydro-3-deoxy-D-gluconate + NAD+ <-> 3-deoxy-D-glycero-2,5-hexodiulosonate + NADH + H+  (system)
   Genes: QWU49_RS04415 [WP_005831048.1] or QWU49_RS17385 [WP_011965499.1]

D-fructuronate degradation
1. D-mannonate dehydratase, EC 4.2.1.8
   D-mannonate -> 2-dehydro-3-deoxy-D-gluconate + H2O  (system)
   Genes: uxuA [WP_005826068.1] or uxuA [WP_005830167.1] or uxuA [WP_005831612.1]
2. 2-keto-3-deoxygluconate kinase;2-dehydro-3-deoxygluconokinase;2-keto-3-deoxy-gluconate kinase;2-dehydro-3-deoxy-D-gluconate kinase;2-dehydro-3-deoxygluconate kinase, EC 2.7.1.178, 2.7.1.45
   2-dehydro-3-deoxy-D-gluconate + ATP -> 2-dehydro-3-deoxy-D-gluconate 6-phosphate + ADP + H+  (system)
   Genes: QWU49_RS16095 [WP_005827441.1]

alginate degradation
1. 2-keto-3-deoxygluconate kinase;2-dehydro-3-deoxygluconokinase;2-keto-3-deoxy-gluconate kinase;2-dehydro-3-deoxy-D-gluconate kinase;2-dehydro-3-deoxygluconate kinase, EC 2.7.1.178, 2.7.1.45
   2-dehydro-3-deoxy-D-gluconate + ATP -> 2-dehydro-3-deoxy-D-gluconate 6-phosphate + ADP + H+  (system)
   Genes: QWU49_RS16095 [WP_005827441.1]

D-arabinose degradation I
1. D-arabinose isomerase, EC 5.3.1.3
   D-Arabinose <-> D-ribulose  (system)
   Genes: QWU49_RS04835 [WP_005824683.1]

D-arabinose degradation II
1. D-arabinose isomerase, EC 5.3.1.3
   D-Arabinose <-> D-ribulose  (system)
   Genes: QWU49_RS04835 [WP_005824683.1]

biotin biosynthesis from 8-amino-7-oxononanoate I
1. 7,8-diaminopelargonic acid synthase;7,8-diaminopelargonic acid aminotransferase, EC 2.6.1.62
   8-amino-7-oxononanoate + S-Adenosyl-L-methionine <-> 7,8-diaminopelargonate + S-adenosyl-4-methylsulfanyl-2-oxobutanoate  (system)
   Genes: bioA [WP_005831123.1]

N6-L-threonylcarbamoyladenosine37-modified tRNA biosynthesis
1. N6-L-threonylcarbamoyladenine synthase, EC 2.3.1.234
   (L-threonylcarbamoyl)adenylate + 16S -rRNA adenine -> AMP + N6-L-threonylcarbamoyladenine37-tRNAs  (system)
   Genes: tsaD [WP_005827731.1]

pyrimidine ribonucleosides salvage I
1. cytidine kinase, EC 2.7.1.213
   ATP + cytidine -> ADP + CMP + H+  (system)
   Genes: udk [WP_005831829.1]
2. uridine kinase, EC 2.7.1.48
   ATP + uridine -> ADP + H+ + UMP  (system)
   Genes: udk [WP_005831829.1]

archaetidylserine and archaetidylethanolamine biosynthesis
1. saturated archaetidylserine decarboxylase
   saturated archaetidylserine + H+ -> CO2 + saturated archaetidylethanolamine  (system)
   Genes: QWU49_RS07665 [WP_005824199.1]
   Evidence: PMID 16243780
2. unsaturated archaetidylserine decarboxylase
   unsaturated archaetidylserine + H+ -> CO2 + unsaturated archaetidylethanolamine  (system)
   Genes: QWU49_RS07665 [WP_005824199.1]
   Evidence: PMID 16243780

UTP and CTP dephosphorylation I
1. CTP synthetase;CTP synthase, EC 6.3.4.2
   ATP + L-glutamine + UTP + H2O -> ADP + CTP + L-glutamate + 2 H+ + phosphate  (system)
   Genes: QWU49_RS14210 [WP_005829157.1]

UTP and CTP dephosphorylation II
1. CTP synthetase;CTP synthase, EC 6.3.4.2
   ATP + L-glutamine + UTP + H2O -> ADP + CTP + L-glutamate + 2 H+ + phosphate  (system)
   Genes: QWU49_RS14210 [WP_005829157.1]

adenosylcobinamide-GDP salvage from cobinamide I
1. ATP:adenosylcobinamide phosphotransferase, EC 2.7.1.156
   adenosylcobinamide + ATP -> adenosyl-cobinamide phosphate + ADP + H+  (system)
   Genes: cobU [WP_005829269.1]
2. adenosylcobinamide-phosphate guanylyltransferase;GTP:adenosylcobinamide-phosphate guanylyltransferase;cobinamide phosphate guanylyltransferase, EC 2.7.7.62
   adenosyl-cobinamide phosphate + GTP + H+ -> adenosylcobinamide-GDP + diphosphate  (system)
   Genes: cobU [WP_005829269.1]

adenosylcobinamideGDP salvage from cobinamide II
1. adenosylcobinamide-phosphate synthase, EC 6.3.1.10
   ATP + adenosylcobyrate + (R)-1-amino-2-propanol O-2-phosphate -> adenosyl-cobinamide phosphate + ADP + H+ + phosphate  (system)
   Genes: cbiB [WP_005829281.1]
2. adenosylcobinamide-phosphate guanylyltransferase;GTP:adenosylcobinamide-phosphate guanylyltransferase;cobinamide phosphate guanylyltransferase, EC 2.7.7.62
   adenosyl-cobinamide phosphate + GTP + H+ -> adenosylcobinamide-GDP + diphosphate  (system)
   Genes: cobU [WP_005829269.1]

superpathway of adenosylcobalamin salvage from cobinamide I
1. ATP:adenosylcobinamide phosphotransferase, EC 2.7.1.156
   adenosylcobinamide + ATP -> adenosyl-cobinamide phosphate + ADP + H+  (system)
   Genes: cobU [WP_005829269.1]
2. adenosylcobinamide-phosphate guanylyltransferase;GTP:adenosylcobinamide-phosphate guanylyltransferase;cobinamide phosphate guanylyltransferase, EC 2.7.7.62
   adenosyl-cobinamide phosphate + GTP + H+ -> adenosylcobinamide-GDP + diphosphate  (system)
   Genes: cobU [WP_005829269.1]

superpathway of adenosylcobalamin salvage from cobinamide II
1. adenosylcobinamide-phosphate synthase, EC 6.3.1.10
   ATP + adenosylcobyrate + (R)-1-amino-2-propanol O-2-phosphate -> adenosyl-cobinamide phosphate + ADP + H+ + phosphate  (system)
   Genes: cbiB [WP_005829281.1]
2. adenosylcobinamide-phosphate guanylyltransferase;GTP:adenosylcobinamide-phosphate guanylyltransferase;cobinamide phosphate guanylyltransferase, EC 2.7.7.62
   adenosyl-cobinamide phosphate + GTP + H+ -> adenosylcobinamide-GDP + diphosphate  (system)
   Genes: cobU [WP_005829269.1]

L-phenylalanine biosynthesis I
1. chorismate mutase, EC 5.4.99.5
   chorismate <-> prephenate  (system)
   Genes: QWU49_RS00740 [WP_005830004.1]
2. prephenate dehydratase, EC 4.2.1.51
   prephenate + H+ <-> CO2 + 3-phenyl-2-oxopropanoate + H2O  (system)
   Genes: QWU49_RS00740 [WP_005830004.1]

L-phenylalanine biosynthesis II
1. chorismate mutase, EC 5.4.99.5
   chorismate <-> prephenate  (system)
   Genes: QWU49_RS00740 [WP_005830004.1]

L-tyrosine biosynthesis I
1. chorismate mutase, EC 5.4.99.5
   chorismate <-> prephenate  (system)
   Genes: QWU49_RS00740 [WP_005830004.1]

L-tyrosine biosynthesis II
1. chorismate mutase, EC 5.4.99.5
   chorismate <-> prephenate  (system)
   Genes: QWU49_RS00740 [WP_005830004.1]

L-tyrosine biosynthesis III
1. chorismate mutase, EC 5.4.99.5
   chorismate <-> prephenate  (system)
   Genes: QWU49_RS00740 [WP_005830004.1]

salinosporamide A biosynthesis
1. chorismate mutase, EC 5.4.99.5
   chorismate <-> prephenate  (system)
   Genes: QWU49_RS00740 [WP_005830004.1]
2. 4-chloro-3-hydroxybutyryl-CoA dehydratase
   4-chloro-3-hydroxybutyryl-CoA -> 4-chloro-crotonyl-CoA + H2O  (system)
   Genes: QWU49_RS10535 [WP_005826461.1]
   Evidence: PMID 19590008

bile acids degradation
1. glycocholate hydrolase, EC 3.5.1.24
   glycocholate + H2O -> cholate + glycine  (system)
   Genes: QWU49_RS13580 [WP_005829400.1]

glycocholate metabolism (bacteria)
1. glycocholate hydrolase, EC 3.5.1.24
   glycocholate + H2O -> cholate + glycine  (system)
   Genes: QWU49_RS13580 [WP_005829400.1]

CMP phosphorylation
1. CMP kinase;cytidine monophosphate kinase, EC 2.7.4.14, 2.7.4.25
   ATP + CMP <-> ADP + CDP  (system)
   Genes: cmk [WP_034525522.1]
2. CDP kinase, EC 2.7.4.6
   ATP + CDP -> ADP + CTP  (system)
   Genes: QWU49_RS08790 [WP_005823672.1]